A KEGG organism pathway
Organism: Chlamydia psittaci CP3 (Prokaryotes > Bacteria > Chlamydiota > Chlamydia)
Derived from the reference map by orthology, which does not show that the pathway is active here.

[Reactions]
* L-Glutamine => D-Glucosamine 6-phosphate. L-Glutamine + D-Fructose 6-phosphate <=> L-Glutamate + D-Glucosamine 6-phosphate (R00768, EC 2.6.1.16). Catalysed by glutamine---fructose-6-phosphate transaminase (isomerizing): glmS (B711_0903).
* L-Aspartate <=> Oxaloacetate. L-Aspartate + 2-Oxoglutarate <=> Oxaloacetate + L-Glutamate (R00355, EC 2.6.1.1). Catalysed by aspartate aminotransferase: B711_0007.

The pathway described above: Alanine, aspartate and glutamate metabolism - Chlamydia psittaci CP3
KEGG pathway cpsc00250
Class: Metabolism > Amino acid metabolism
